One subsystem of 2702.103 (emmamglass/Gardnerella_Pangenome), a genome-scale metabolic model of Gardnerella vaginalis: 11 reactions and 5 genes.
The model file names no subsystems; reactions are grouped by the subsystem or pathway that their identifiers have in BiGG, VMH, KEGG or MetaCyc, so a group may be only a fragment of its pathway.
Gene identifiers with a prefix, such as hco:LOKO_02855, appear to be sequence matches in KEGG and can belong to other species.

reaction | equation | compartment | EC | gene rule | PMID
Aminodeoxychorismate Synthase | L-Glutamine + Chorismate <=> ADC + L-Glutamate | cytosol | 2.6.1.85 | hco:LOKO_02855 or rha:RHA1_ro06665 | -
Folylpolyglutamate synthase | ATP + L-Glutamate + Tetrahydrofolate <=> THF-L-glutamate + ADP + Phosphate + H+ | cytosol | 6.3.2.17 | gvg:HMPREF0421_21186 | -
Tetrahydrofolyl-[Glu](n):L-glutamate gamma-ligase (ADP-forming) | ATP + L-Glutamate <=> ADP + Phosphate + THF-L-glutamate | cytosol | 6.3.2.17 | gvg:HMPREF0421_21186 | -
7,8-dihydrofolate synthetase | Dihydropteroate + ATP + L-Glutamate => ADP + Phosphate + H+ + Dihydrofolate | cytosol | 6.3.2.12, 6.3.2.17 | gvg:HMPREF0421_21186 | -
4-amino-4-deoxychorismate pyruvate-lyase | ADC => Pyruvate + H+ + ABEE | cytosol | 4.1.3.38 | - | -
Gtp 8,9-Hydrolase | H2O + GTP => Formamidopyrimidine nucleoside triphosphate + H+ | cytosol | 3.5.4.16 | ful:C4N20_06915 | -
Formamidopyrimidine Nucleoside Triphosphate Amidohydrolase | H2O + Formamidopyrimidine nucleoside triphosphate <=> 2,5-Diaminopyrimidine nucleoside triphosphate + Formate + H+ | cytosol | 3.5.4.16 | ful:C4N20_06915 | -
2,5-Diaminopyrimidine Nucleoside Triphosphate Mutase | 2,5-Diaminopyrimidine nucleoside triphosphate <=> 2,5-Diamino-6-(5'-triphosphoryl-3',4'-trihydroxy-2'-oxopentyl)- amino-4-oxopyrimidine | cytosol | 3.5.4.16 | ful:C4N20_06915 | -
2-Amino-4-Hydroxy-6-(Erythro-1,2,3-Trihydroxypropyl) Dihydropteridine Triphosphate Hydrolase | 2,5-Diamino-6-(5'-triphosphoryl-3',4'-trihydroxy-2'-oxopentyl)- amino-4-oxopyrimidine => 7,8-Dihydroneopterin 3'-triphosphate + H2O | cytosol | 3.5.4.16 | ful:C4N20_06915 | -
Dihydroneopterin Aldolase | Dihydroneopterin <=> Glycolaldehyde + 6-hydroxymethyl dihydropterin | cytosol | 4.1.2.25 | gvh:HMPREF9231_1112 | -
2-amino-4-hydroxy-6-hydroxymethyldihydropteridine diphosphokinase | 6-hydroxymethyl dihydropterin + ATP <=> 2-Amino-4-hydroxy-6-hydroxymethyl-7-8-dihydropteridinediphosphate + AMP + 2 H+ | cytosol | 2.7.6.3 | gvh:HMPREF9231_1112 | -

Genes: hco:LOKO_02855, rha:RHA1_ro06665, gvg:HMPREF0421_21186, ful:C4N20_06915, gvh:HMPREF9231_1112

Subsystem: Folate biosynthesis